Generated by homology with MetaCyc database (JunGeng/Microbiota-D3): formaldehyde assimilation I (serine pathway)
Organism: Streptococcus parasanguinis ATCC 15912
5 reactions and 5 genes.

- L-serine + H4PteGlun <=> glycine + (-)CH2H4folate + H2O in the system. serine hydroxymethyltransferase;5,10-methylenetetrahydrofolate:glycine hydroxymethyltransferase (EC 2.1.2.1), encoded by glyA [WP_013903560.1]. Rhea 15484; KEGG R00945.
- ATP + (R)-glycerate => 2-phospho-D-glycerate + ADP + H+ in the system. glycerate 2-kinase (EC 2.7.1.165), encoded by HMPREF0833_RS04155 [WP_013903855.1]. Rhea 27378; KEGG R08572.
- 2-phospho-D-glycerate <=> 3-phospho-D-glycerate in the system. 2,3-bisphosphoglycerate-dependent phosphoglycerate mutase (EC 5.4.2.11), encoded by HMPREF0833_RS00520 [WP_003012031.1].
- 2-phospho-D-glycerate <=> phosphoenolpyruvate + H2O in the system. enolase;phosphoglycerate enolase;phosphopyruvate hydratase (EC 4.2.1.11), encoded by eno [WP_013903853.1]. Rhea 10167; KEGG R00658.
- hydrogencarbonate + phosphoenolpyruvate => oxaloacetate + phosphate in the system. phosphoenolpyruvate carboxylase (EC 4.1.1.31), encoded by ppc [WP_013903873.1]. KEGG R00345.